filtered-Reactions.tbl (DriesClose/Validation-PaRMMoSaHN): acetaldehyde biosynthesis I
Organism: an organism or community that the file does not name
17 reactions and 5 genes.

1. Ethanol:NAD+ oxidoreductase, EC 1.1.1.1
   NAD + Ethanol <-> H+ + NADH + Acetaldehyde  (cytosol)
   Genes: KDHFCO_12640

2. Glycerol:NAD+ oxidoreductase, EC 1.1.1.1
   NAD + Glycerol <-> H+ + NADH + D-Glyceraldehyde  (cytosol)
   Genes: KDHFCO_01455 or KDHFCO_01865 or KDHFCO_06540 or KDHFCO_10675 or KDHFCO_12640

3. Retinol:NAD+ oxidoreductase, EC 1.1.1.1
   NAD + Retinol <-> H+ + NADH + Retinal  (cytosol)
   Genes: KDHFCO_12640

4. Propane-1,3-diol:NAD+ 1-oxidoreductase, EC 1.1.1.1
   H+ + NADH + Propanal <-> NAD + Optal  (cytosol)
   Genes: KDHFCO_12640

5. Phenylethylalcohol:NAD+ oxidoreductase, EC 1.1.1.1
   NAD + 2-phenylethanol <-> H+ + NADH + alpha-Tolualdehyde  (cytosol)
   Genes: KDHFCO_12640

6. 4-Hydroxyphenylethanol:NAD+ oxidoreductase, EC 1.1.1.1
   NAD + Tyrosol <-> H+ + NADH + 4-Hydroxyphenylacetaldehyde  (cytosol)
   Genes: KDHFCO_12640

7. rxn03282, EC 1.1.1.1
   NAD + 5beta-Cholestane-3alpha,7alpha,26-triol <-> H+ + NADH + 3alpha,7alpha-Dihydroxy-5beta-cholestan-26-al  (cytosol)
   Genes: KDHFCO_12640

8. 3,4-Dihydroxyphenylethyleneglycol:NAD+ oxidoreductase, EC 1.1.1.1
   NAD + 3,4-Dihydroxyphenylethyleneglycol <-> H+ + NADH + 3,4-Dihydroxymandelaldehyde  (cytosol)
   Genes: KDHFCO_12640

9. 3-Methylbutanol:NAD(P) oxidoreductase, EC 1.1.1.1
   NAD + Isoamyl alcohol <-> H+ + NADH + 3-Methylbutanal  (cytosol)
   Genes: KDHFCO_12640

10. 1-hydroxymethylnaphthalene:NAD+ oxidoreductase, EC 1.1.1.1
   NAD + 1-Naphthalenemethanol <-> H+ + NADH + 1-Naphthaldehyde  (cytosol)
   Genes: KDHFCO_12640

11. (2-naphthyl)methanol:NAD+ oxidoreductase, EC 1.1.1.1
   NAD + (2-Naphthyl)methanol <-> H+ + NADH + 2-Naphthaldehyde  (cytosol)
   Genes: KDHFCO_12640

12. Trichloroethanol:NAD+ oxidoreductase, EC 1.1.1.1
   H+ + NADH + Chloral hydrate -> H2O + NAD + Trichloroethanol  (cytosol)
   Genes: KDHFCO_12640

13. alcophosphamide:NAD+ oxidoreductase, EC 1.1.1.1
   H+ + NADH + Aldophosphamide <-> NAD + Alcophosphamide  (cytosol)
   Genes: KDHFCO_12640

14. 2-phenyl-1,3-propanediol monocarbamate:NAD+ oxidoreductase, EC 1.1.1.1
   NAD + 2-Phenyl-1,3-propanediol monocarbamate <-> H+ + NADH + 3-Carbamoyl-2-phenylpropionaldehyde  (cytosol)
   Genes: KDHFCO_12640

15. 4-hydroxy-5-phenyltetrahydro-1,3-oxazin-2-one:NAD+ oxidoreductase, EC 1.1.1.1
   NAD + 4-Hydroxy-5-phenyltetrahydro-1,3-oxazin-2-one <-> H+ + NADH + 5-Phenyl-1,3-oxazinane-2,4-dione  (cytosol)
   Genes: KDHFCO_12640

16. trans-3-Chloro-2-propene-1-ol:NAD+ oxidoreductase, EC 1.1.1.1
   NAD + trans-3-Chloro-2-propene-1-ol <-> H+ + NADH + 3-Chloroallyl aldehyde  (cytosol)
   Genes: KDHFCO_12640

17. cis-3-Chloro-2-propene-1-ol:NAD+ oxidoreductase, EC 1.1.1.1
   NAD + cis-3-Chloro-2-propene-1-ol <-> H+ + NADH + cis-3-Chloroallyl aldehyde  (cytosol)
   Genes: KDHFCO_12640

Genes: KDHFCO_12640, KDHFCO_01455, KDHFCO_01865, KDHFCO_06540, KDHFCO_10675